One subsystem of 1163742.3 (emmamglass/PATHGENN), a genome-scale metabolic model of Helicobacter pylori PeCan18: 3 reactions and 3 genes.
The model file names no subsystems; reactions are grouped by the subsystem or pathway that their identifiers have in BiGG, VMH, KEGG or MetaCyc, so a group may be only a fragment of its pathway.
Identifiers like vdn:NCTC11831_00018 are KEGG genes, often of other species, which seem to stand in for this genome's matching genes.

1. Phosphatidylglycerol:Membrane-Derived-Oligosaccharide-D-Glucose Glycerophosphotransferase, EC 2.7.8.20
   Diglucosyl-diacylglycerol + Phosphatidylglycerol ⇌ Glycerophosphoglycoglycerolipid + 1,2-Diacyl-sn-glycerol  (cytosol)
   Genes: vdn:NCTC11831_00018

2. UDPglucose:1,2-diacylglycerol 3-D-glucosyltransferase, EC 2.4.1.157, 2.4.1.336
   UDP-glucose + 1,2-Diacyl-sn-glycerol ⇌ Glcbeta1->3acyl2Gro + UDP  (cytosol)
   Genes: mpz:Marpi_0366

3. ATP:1,2-diacylglycerol 3-phosphotransferase, EC 2.7.1.107
   ATP + 1,2-Diacyl-sn-glycerol ⇌ 1,2-diacyl-sn-glycerol 3-phosphate + ADP + H+  (cytosol)
   Genes: hca:HPPC18_03420

Genes: mpz:Marpi_0366, hca:HPPC18_03420, vdn:NCTC11831_00018

Subsystem: Glycerolipid metabolism